A KEGG organism pathway
Organism: Vibrio cholerae O1 El Tor FJ147 (Prokaryotes > Bacteria > other Gammaproteobacteria > Vibrio)
Derived from the reference map by orthology, which does not show that the pathway is active here.

Interactions and regulation (reference wiring, genes placed by orthology)
* IR04_07765 [luxS] is linked to the complex of IR04_03170 [luxQ] + IR04_03175 [luxP] via AI-2.
* The complex of IR04_03170 [luxQ] + IR04_03175 [luxP] activates IR04_10445 [luxU] by phosphorylation.
* IR04_10445 [luxU] activates IR04_10440 [luxO] by phosphorylation.
* IR04_02175 [cqsA] is linked to IR04_02170 [cqsS] via CAI-1.
* IR04_02170 [cqsS] activates IR04_10445 [luxU] by phosphorylation.
* IR04_18310 [aphA] represses expression of IR04_07885 [hapR].
* IR04_04880 [qseC] activates IR04_04885 [qseB] and IR04_02215 [kdpE] by phosphorylation.
* IR04_04885 [qseB] represses expression of IR04_02925 [fusK] and IR04_02920 [fusR].
* IR04_07765 [luxS] is linked to R-THMF (relation type not given).
* IR04_02925 [fusK] activates IR04_02920 [fusR] by phosphorylation.
* IR04_18150 [crp] induces expression of IR04_06845 [zur].

Genes
* IR04_07765: S-ribosylhomocysteinase [K07173; EC 4.4.1.21]
* IR04_03175: ABC transporter substrate-binding protein [K10910]
* IR04_03170: ATPase [K10909; EC 2.7.13.3, 3.1.3.-]
* IR04_02175: CAI-1 autoinducer synthase [K10915; EC 2.3.-.-]
* IR04_02170: chemotaxis protein CheY [K10916; EC 2.7.13.3, 3.1.3.-]
* IR04_10445: phosphorelay protein LuxU [K10911]
* IR04_10440: ATPase AAA [K10912]
* IR04_06700: RNA-binding protein Hfq [K03666]
* IR04_07885: LuxR family transcriptional regulator [K10913]
* IR04_18310: transcriptional regulator [K10917]
* IR04_11190: anthranilate synthase component I [K01657; EC 4.1.3.27]
* IR04_11185: anthranilate synthase subunit II [K01658; EC 4.1.3.27]
* IR04_08890: phospho-2-dehydro-3-deoxyheptonate aldolase [K01626; EC 2.5.1.54]
* IR04_12765: phospho-2-dehydro-3-deoxyheptonate aldolase [K01626; EC 2.5.1.54]
* IR04_04565: phospho-2-dehydro-3-deoxyheptonate aldolase [K01626; EC 2.5.1.54]
* IR04_04880: histidine kinase [K07645; EC 2.7.13.3]
* IR04_04885: XRE family transcriptional regulator [K07666]
* IR04_02215: transcriptional regulator [K07667]
* IR04_02925: histidine kinase [K20263; EC 2.7.13.3]
* IR04_02920: transcriptional regulator [K20264]
* IR04_03880: LuxR family transcriptional regulator [K18098]
* IR04_17500: long-chain fatty acid--CoA ligase [K01897; EC 6.2.1.3]
* IR04_15065: long-chain fatty acid--CoA ligase [K01897; EC 6.2.1.3]
* IR04_06170: rfbL protein [K01897; EC 6.2.1.3]
* IR04_16810: AMP-dependent synthetase [K01897; EC 6.2.1.3]
* IR04_18150: Crp/Fnr family transcriptional regulator [K10914]
* IR04_06845: XRE family transcriptional regulator [K09823]
* IR04_11615: GTP cyclohydrolase [K01497; EC 3.5.4.25]
* ribD (IR04_16490): 5-amino-6-(5-phosphoribosylamino)uracil reductase [K11752; EC 3.5.4.26, 1.1.1.193]
* IR04_10785: peptide ABC transporter substrate-binding protein [K15580]
* oppB (IR04_10790): oligopeptide transporter permease [K15581]
* IR04_10795: peptide ABC transporter permease [K15582]
* IR04_04290: peptide ABC transporter ATPase [K10823]
* oppD (IR04_10800): oligopeptide transporter ATP-binding component [K15583]
* IR04_10805: peptide ABC transporter ATP-binding protein [K10823]
* IR04_08050: peptide ABC transporter substrate-binding protein [K02035]
* IR04_05790: cytochrome C [K02035]
* IR04_04855: ABC transporter substrate-binding protein [K02035]
* IR04_08045: peptide ABC transporter permease [K02033]
* IR04_05795: ABC transporter permease [K02033]
* IR04_04860: ABC transporter permease [K02033]
* IR04_08040: peptide ABC transporter permease [K02034]
* IR04_05800: ABC transporter permease [K02034]
* IR04_04865: ABC transporter permease [K02034]
* IR04_08035: sugar ABC transporter ATP-binding protein [K02031]
* IR04_05785: ABC transporter ATP-binding protein [K02031]
* IR04_08030: chemotaxis protein [K02032]
* IR04_04945: membrane protein insertase [K03217]
* IR04_05675: alkaline serine protease [K14645; EC 3.4.21.-]
* IR04_06530: preprotein translocase subunit SecE [K03073]
* IR04_08145: preprotein translocase subunit SecG [K03075]
* secY (IR04_17965): preprotein translocase subunit SecY [K03076]
* yajC (IR04_09105): preprotein translocase subunit YajC [K03210]
* secA (IR04_17060): preprotein translocase subunit SecA [K03070; EC 7.4.2.8]
* IR04_05630: cell division protein FtsY [K03110]
* IR04_18325: preprotein translocase subunit SecB [K03071]
* IR04_07780: signal recognition particle [K03106; EC 3.6.5.4]

This pathway is Quorum sensing - Vibrio cholerae O1 El Tor FJ147.
KEGG pathway vcf02024
Class: Cellular Processes > Cellular community - prokaryotes

Quorum sensing (QS) is a regulatory system that allows bacteria to share information about cell density and adjust gene expression accordingly. All QS bacteria produce and release chemical signal molecules called autoinducers (AIs) that increase in concentration as a function of cell density. The most commonly studied AIs belong to one of the following three categories: acylated homoserine lactones, also referred to as AI-1, used by Gram-negative bacteria; peptide signals, used by Gram-positive bacteria; and AI-2, used by both Gram-negative and Gram-positive bacteria. QS can be divided into at least 4 steps: production of AIs by the bacterial cell; release of AIs, either actively or passively, into the surrounding environment; recognition of AIs by specific receptors; and leading to changes in gene regulation once they exceed a threshold concentration. The processes controlled by QS include virulence, competence, conjugation, antibiotic production, motility, sporulation, and biofilm formation.
